AGORA2 Bacteroides vulgatus ERR2230134: Glycerophospholipid metabolism
Organism: Bacteroides vulgatus ERR2230134
104 reactions and 12 genes.

1. 1-tetradecanoyl-sn-glycerol 3-phosphate O-acyltransferase (n-C12:0), EC 2.3.1.51
   1-acyl-sn-glycerol 3-phosphate(2-) + Dodecanoyl-ACP (n-C12:0ACP) -> acyl carrier protein + 1,2-didodecanoyl-sn-glycerol 3-phosphate  (cytosol)
   Genes: ERR2230134.contigs.RAST.CDS.4256

2. 2-methylbutanoyl-CoA[acyl-carrier-protein] transferase, EC 2.3.1.180
   2-methylbutanoyl-CoA(4-) + acyl carrier protein <-> 2-methylbutanoyl-ACP,2-methylbutyryl-ACP + Coenzyme A  (cytosol)
   Genes: ERR2230134.contigs.RAST.CDS.1926

3. 14-methyl-hexa-decanoyl-ACP[acyl-carrier-protein] transferase, EC 2.3.1.180
   14-methyl-hexa-decanoyl-ACP + Coenzyme A <-> acyl carrier protein + fa12coa,Anteiso-C17:0 CoA Anteisoheptadecanoyl-CoA  (cytosol)
   Genes: ERR2230134.contigs.RAST.CDS.1926

4. 12-methyl-tetra-decanoyl-ACP[acyl-carrier-protein] transferase, EC 2.3.1.180
   12-methyl-tetra-decanoyl-ACP + Coenzyme A <-> acyl carrier protein + fa4coa,Anteiso-C15:0 CoA Anteisopentadecanoyl-CoA  (cytosol)
   Genes: ERR2230134.contigs.RAST.CDS.1926

5. 2-methylpropionyl-CoA[acyl-carrier-protein] transferase, EC 2.3.1.180
   acyl carrier protein + isobutyryl-CoA(4-) <-> 2-methylpropionyl-ACP,isobutyryl-ACP + Coenzyme A  (cytosol)
   Genes: ERR2230134.contigs.RAST.CDS.1926

6. 14-methyl-pentadecanoyl-ACP[acyl-carrier-protein] transferase, EC 2.3.1.180
   14-methyl-pentadecanoyl-ACP + Coenzyme A <-> acyl carrier protein + fa6coa,Iso-C16:0 CoA Isohexadecanoyl-CoA  (cytosol)
   Genes: ERR2230134.contigs.RAST.CDS.1926

7. 15-methyl-hexa-decanoyl-ACP[acyl-carrier-protein] transferase, EC 2.3.1.180
   15-methyl-hexa-decanoyl-ACP + Coenzyme A <-> acyl carrier protein + fa11coa, Iso-C17:0 CoA Isoheptadecanoyl-CoA  (cytosol)
   Genes: ERR2230134.contigs.RAST.CDS.1926

8. 13-methyl-tetra-decanoyl-ACP[acyl-carrier-protein] transferase, EC 2.3.1.180
   13-methyl-tetra-decanoyl-ACP + Coenzyme A <-> acyl carrier protein + fa3coa,Iso-C15:0 CoA Isopentadecanoyl-CoA  (cytosol)
   Genes: ERR2230134.contigs.RAST.CDS.1926

9. 12-methyl-tridecanoyl-ACP[acyl-carrier-protein] transferase, EC 2.3.1.180
   12-methyl-tridecanoyl-ACP + Coenzyme A <-> acyl carrier protein + fa1coa,Iso-C14:0 CoA Isotetradecanoyl-CoA  (cytosol)
   Genes: ERR2230134.contigs.RAST.CDS.1926

10. 3-methylbutanoyl-CoA[acyl-carrier-protein] transferase, EC 2.3.1.180
   acyl carrier protein + Isovaleryl-CoA <-> 3-methylbutanoyl-ACP,isovaleryl-ACP + Coenzyme A  (cytosol)
   Genes: ERR2230134.contigs.RAST.CDS.1926

11. hexadecanoyl-ACP[acyl-carrier-protein] transferase, EC 2.3.1.180
   Coenzyme A + Palmitoyl-ACP (n-C16:0ACP) <-> acyl carrier protein + Palmitoyl-CoA (n-C16:0CoA)  (cytosol)
   Genes: ERR2230134.contigs.RAST.CDS.1926

12. stearyl-ACP[acyl-carrier-protein] transferase, EC 2.3.1.180
   Coenzyme A + Octadecanoyl-ACP (n-C18:0ACP) <-> acyl carrier protein + Stearoyl-CoA (n-C18:0CoA)  (cytosol)
   Genes: ERR2230134.contigs.RAST.CDS.1926

13. tetradecanoyl-ACP[acyl-carrier-protein] transferase, EC 2.3.1.180
   Coenzyme A + Myristoyl-ACP (n-C14:0ACP) <-> acyl carrier protein + Tetradecanoyl-CoA (n-C14:0CoA)  (cytosol)
   Genes: ERR2230134.contigs.RAST.CDS.1926

14. myristoyl-1-acylglycerol-3-phosphate O-acyltransferase, EC 2.3.1.51
   1-tetradecanoyl-sn-glycerol 3-phosphate + Tetradecanoyl-CoA (n-C14:0CoA) -> Coenzyme A + 1,2-ditetradecanoyl-sn-glycerol 3-phosphate  (cytosol)
   Genes: ERR2230134.contigs.RAST.CDS.4256

15. CDP-diacylglycerol synthetase (n-C14:0), EC 2.7.7.41
   CTP + proton + 1,2-ditetradecanoyl-sn-glycerol 3-phosphate -> CDP-1,2-ditetradecanoylglycerol + Diphosphate  (cytosol)
   Genes: ERR2230134.contigs.RAST.CDS.1473

16. Phosphatidylserine syntase (n-C14:0), EC 2.7.8.8
   CDP-1,2-ditetradecanoylglycerol + L-serine -> CMP + proton + phosphatidylserine (ditetradecanoyl, n-C14:0)  (cytosol)
   Genes: ERR2230134.contigs.RAST.CDS.3460

17. Phosphatidylserine decarboxylase (n-C14:0), EC 4.1.1.65
   proton + phosphatidylserine (ditetradecanoyl, n-C14:0) -> Carbon dioxide + phosphatidylethanolamine (ditetradecanoyl, n-C14:0)  (cytosol)
   Genes: ERR2230134.contigs.RAST.CDS.3461

18. stearoyl-1-acylglycerol-3-phosphate O-acyltransferase, EC 2.3.1.51
   1-octadecanoyl-sn-glycerol 3-phosphate + Stearoyl-CoA (n-C18:0CoA) -> Coenzyme A + 1,2-dioctadecanoyl-sn-glycerol 3-phosphate  (cytosol)
   Genes: ERR2230134.contigs.RAST.CDS.4256

19. CDP-diacylglycerol synthetase (n-C18:0), EC 2.7.7.41
   CTP + proton + 1,2-dioctadecanoyl-sn-glycerol 3-phosphate -> CDP-1,2-dioctadecanoylglycerol + Diphosphate  (cytosol)
   Genes: ERR2230134.contigs.RAST.CDS.1473

20. Phosphatidylglycerol synthase (n-C18:0), EC 2.7.8.5
   CDP-1,2-dioctadecanoylglycerol + Glycerol 3-phosphate -> CMP + proton + Phosphatidylglycerophosphate (dioctadecanoyl, n-C18:0)  (cytosol)

21. phosphatidylglycerol phosphate phosphatase (n-C18:0), EC 3.1.3.27
   Water + Phosphatidylglycerophosphate (dioctadecanoyl, n-C18:0) -> Phosphatidylglycerol (dioctadecanoyl, n-C18:0) + hydrogenphosphate  (cytosol)

22. stearoyl-cardiolipin synthase, EC 2.7.8.-
   2 Phosphatidylglycerol (dioctadecanoyl, n-C18:0) <-> cardiolipin (tetraoctadecanoyl, n-C18:0) + Glycerol  (cytosol)
   Genes: ERR2230134.contigs.RAST.CDS.402 or ERR2230134.contigs.RAST.CDS.4429

23. myristoyl-cardiolipin synthase, EC 2.7.8.-
   2 Phosphatidylglycerol (ditetradecanoyl, n-C14:0) <-> cardiolipin (tetratetradecanoyl, n-C14:0) + Glycerol  (cytosol)
   Genes: ERR2230134.contigs.RAST.CDS.4429 or ERR2230134.contigs.RAST.CDS.402

24. palmitoyl-cardiolipin synthase, EC 2.7.8.-
   2 Phosphatidylglycerol (dihexadecanoyl, n-C16:0) <-> cardiolipin (tetrahexadecanoyl, n-C16:0) + Glycerol  (cytosol)
   Genes: ERR2230134.contigs.RAST.CDS.4429 or ERR2230134.contigs.RAST.CDS.402

25. anteisopentadecanoyl-cardiolipin synthase, EC 2.7.8.-
   2 Phosphatidylglycerol (12-methyl-tetradecanoyl, anteiso-C15) <-> cardiolipin (12-methyl-tetradecanoyl, anteiso-C15) + Glycerol  (cytosol)
   Genes: ERR2230134.contigs.RAST.CDS.4429 or ERR2230134.contigs.RAST.CDS.402

26. anteisoheptadecanoyl-cardiolipin synthase, EC 2.7.8.-
   2 Phosphatidylglycerol (14-methyl-hexadecanoyl, anteiso-C17) <-> cardiolipin (14-methyl-hexadecanoyl, anteiso-C17) + Glycerol  (cytosol)
   Genes: ERR2230134.contigs.RAST.CDS.4429 or ERR2230134.contigs.RAST.CDS.402

27. isotetradecanoyl-cardiolipin synthase, EC 2.7.8.-
   2 Phosphatidylglycerol (12-methyltridecanoyl, iso-C14) <-> cardiolipin (12-methyl-tridecanoyl, iso-C14) + Glycerol  (cytosol)
   Genes: ERR2230134.contigs.RAST.CDS.402 or ERR2230134.contigs.RAST.CDS.4429

28. isopentadecanoyl-cardiolipin synthase, EC 2.7.8.-
   2 Phosphatidylglycerol (13-methyltetradecanoyl, iso-C15) <-> cardiolipin (13-methyl-tetradecanoyl, iso-C15) + Glycerol  (cytosol)
   Genes: ERR2230134.contigs.RAST.CDS.4429 or ERR2230134.contigs.RAST.CDS.402

29. isohexadecanoyl-cardiolipin synthase, EC 2.7.8.-
   2 Phosphatidylglycerol (14-methylpentadecanoyl, iso-C16) <-> cardiolipin (14-methyl-pentadecanoyl, iso-C16) + Glycerol  (cytosol)
   Genes: ERR2230134.contigs.RAST.CDS.4429 or ERR2230134.contigs.RAST.CDS.402

30. isoheptadecanoyl-cardiolipin synthase, EC 2.7.8.-
   2 Phosphatidylglycerol (15-methyl-hexadecanoyl, iso-C17) <-> cardiolipin (15-methyl-hexadecanoyl, iso-C17) + Glycerol  (cytosol)
   Genes: ERR2230134.contigs.RAST.CDS.402 or ERR2230134.contigs.RAST.CDS.4429

31. Phosphatidylserine syntase (n-C18:0), EC 2.7.8.8
   CDP-1,2-dioctadecanoylglycerol + L-serine -> CMP + proton + phosphatidylserine (dioctadecanoyl, n-C18:0)  (cytosol)
   Genes: ERR2230134.contigs.RAST.CDS.3460

32. Phosphatidylserine decarboxylase (n-C18:0), EC 4.1.1.65
   proton + phosphatidylserine (dioctadecanoyl, n-C18:0) -> Carbon dioxide + phosphatidylethanolamine (dioctadecanoyl, n-C18:0)  (cytosol)
   Genes: ERR2230134.contigs.RAST.CDS.3461

33. palmitoyl-1-acylglycerol-3-phosphate O-acyltransferase, EC 2.3.1.51
   1-hexadecanoyl-sn-glycerol 3-phosphate + Palmitoyl-CoA (n-C16:0CoA) -> Coenzyme A + 1,2-dihexadecanoyl-sn-glycerol 3-phosphate  (cytosol)
   Genes: ERR2230134.contigs.RAST.CDS.4256

34. CDP-diacylglycerol synthetase (n-C16:0), EC 2.7.7.41
   CTP + proton + 1,2-dihexadecanoyl-sn-glycerol 3-phosphate -> CDP-1,2-dihexadecanoylglycerol + Diphosphate  (cytosol)
   Genes: ERR2230134.contigs.RAST.CDS.1473

35. Phosphatidylserine syntase (n-C16:0), EC 2.7.8.8
   CDP-1,2-dihexadecanoylglycerol + L-serine -> CMP + proton + phosphatidylserine (dihexadecanoyl, n-C16:0)  (cytosol)
   Genes: ERR2230134.contigs.RAST.CDS.3460

36. Phosphatidylserine decarboxylase (n-C16:0), EC 4.1.1.65
   proton + phosphatidylserine (dihexadecanoyl, n-C16:0) -> Carbon dioxide + phosphatidylethanolamine (dihexadecanoyl, n-C16:0)  (cytosol)
   Genes: ERR2230134.contigs.RAST.CDS.3461

37. isotetradecanoyl-1-acylglycerol-3-phosphate O-acyltransferase, EC 2.3.1.51
   1-isotetradecanoyl-sn-glycerol 3-phosphate (12-methyl-tridecanoyl, iso-C14) + fa1coa,Iso-C14:0 CoA Isotetradecanoyl-CoA -> Coenzyme A + proton + 1,2-diisotetradecanoyl-sn-glycerol 3-phosphate (12-methyl-tridecanoyl, iso-C14)  (cytosol)
   Genes: ERR2230134.contigs.RAST.CDS.4256

38. isotetradecanoyl-phosphatidate cytidylyltransferase, EC 2.7.7.41
   CTP + proton + 1,2-diisotetradecanoyl-sn-glycerol 3-phosphate (12-methyl-tridecanoyl, iso-C14) -> CDP-1,2-diisotetradecanoylglycerol (12-methyl-tridecanoyl, iso-C14) + Diphosphate  (cytosol)
   Genes: ERR2230134.contigs.RAST.CDS.1473

39. isotetradecanoyl-CDPdiacylglycerol-serine O-phosphatidyltransferase, EC 2.7.8.8
   CDP-1,2-diisotetradecanoylglycerol (12-methyl-tridecanoyl, iso-C14) + L-serine -> CMP + proton + Phosphatidylserine (12-methyl-tridecanoyl, iso-C14)  (cytosol)
   Genes: ERR2230134.contigs.RAST.CDS.3460

40. isotetradecanoyl-phosphatidylserine decarboxylase, EC 4.1.1.65
   proton + Phosphatidylserine (12-methyl-tridecanoyl, iso-C14) -> Carbon dioxide + Phosphatidylethanolamine (12-methyl-tridecanoyl, iso-C14)  (cytosol)
   Genes: ERR2230134.contigs.RAST.CDS.3461

41. isopentadecanoyl-1-acylglycerol-3-phosphate O-acyltransferase, EC 2.3.1.51
   1-isopentadecanoyl-sn-glycerol 3-phosphate (13-methyl-tetradecanoyl, iso-C15) + fa3coa,Iso-C15:0 CoA Isopentadecanoyl-CoA -> Coenzyme A + proton + 1,2-diisopentadecanoyl-sn-glycerol 3-phosphate (13-methyl-tetradecanoyl, iso-C15)  (cytosol)
   Genes: ERR2230134.contigs.RAST.CDS.4256

42. isopentadecanoyl-phosphatidate cytidylyltransferase, EC 2.7.7.41
   CTP + proton + 1,2-diisopentadecanoyl-sn-glycerol 3-phosphate (13-methyl-tetradecanoyl, iso-C15) -> CDP-1,2-diisopentadecanoylglycerol (13-methyl-tetradecanoyl, iso-C15) + Diphosphate  (cytosol)
   Genes: ERR2230134.contigs.RAST.CDS.1473

43. isopentadecanoyl-CDPdiacylglycerol-serine O-phosphatidyltransferase, EC 2.7.8.8
   CDP-1,2-diisopentadecanoylglycerol (13-methyl-tetradecanoyl, iso-C15) + L-serine -> CMP + proton + Phosphatidylserine (13-methyl-tetradecanoyl, iso-C15)  (cytosol)
   Genes: ERR2230134.contigs.RAST.CDS.3460

44. isopentadecanoyl-phosphatidylserine decarboxylase, EC 4.1.1.65
   proton + Phosphatidylserine (13-methyl-tetradecanoyl, iso-C15) -> Carbon dioxide + Phosphatidylethanolamine (13-methyl-tetradecanoyl, iso-C15)  (cytosol)
   Genes: ERR2230134.contigs.RAST.CDS.3461

45. isoheptadecanoyl-1-acylglycerol-3-phosphate O-acyltransferase, EC 2.3.1.51
   1-isoheptadecanoyl-sn-glycerol 3-phosphate (15-methyl-hexadecanoyl, iso-C17) + fa11coa, Iso-C17:0 CoA Isoheptadecanoyl-CoA -> Coenzyme A + 1,2-diisoheptadecanoyl-sn-glycerol 3-phosphate (15-methyl-hexadecanoyl, iso-C17)  (cytosol)
   Genes: ERR2230134.contigs.RAST.CDS.4256

46. isoheptadecanoyl-phosphatidate cytidylyltransferase, EC 2.7.7.41
   CTP + proton + 1,2-diisoheptadecanoyl-sn-glycerol 3-phosphate (15-methyl-hexadecanoyl, iso-C17) -> CDP-1,2-diisoheptadecanoylglycerol (15-methyl-hexadecanoyl, iso-C17) + Diphosphate  (cytosol)
   Genes: ERR2230134.contigs.RAST.CDS.1473

47. isoheptadecanoyl-CDPdiacylglycerolsn-glycerol-3-phosphate 3-phosphatidyltransferase, EC 2.7.8.5
   CDP-1,2-diisoheptadecanoylglycerol (15-methyl-hexadecanoyl, iso-C17) + Glycerol 3-phosphate -> CMP + proton + Phosphatidylglycerophosphate (15-methyl-hexadecanoyl, iso-C17)  (cytosol)

48. isoheptadecanoyl-Phosphatidylglycerophosphate phosphohydrolase, EC 3.1.3.27
   Water + Phosphatidylglycerophosphate (15-methyl-hexadecanoyl, iso-C17) -> Phosphatidylglycerol (15-methyl-hexadecanoyl, iso-C17) + hydrogenphosphate  (cytosol)

49. isoheptadecanoyl-CDPdiacylglycerol-serine O-phosphatidyltransferase, EC 2.7.8.8
   CDP-1,2-diisoheptadecanoylglycerol (15-methyl-hexadecanoyl, iso-C17) + L-serine -> CMP + proton + Phosphatidylserine (15-methyl-hexadecanoyl, iso-C17)  (cytosol)
   Genes: ERR2230134.contigs.RAST.CDS.3460

50. isoheptadecanoyl-phosphatidylserine decarboxylase, EC 4.1.1.65
   proton + Phosphatidylserine (15-methyl-hexadecanoyl, iso-C17) -> Carbon dioxide + Phosphatidylethanolamine (15-methyl-hexadecanoyl, iso-C17)  (cytosol)
   Genes: ERR2230134.contigs.RAST.CDS.3461

51. isoheptadecanoyl-glycerol-3-phosphate O-acyltransferase, EC 2.3.1.15
   Glycerol 3-phosphate + fa11coa, Iso-C17:0 CoA Isoheptadecanoyl-CoA -> 1-isoheptadecanoyl-sn-glycerol 3-phosphate (15-methyl-hexadecanoyl, iso-C17) + Coenzyme A  (cytosol)

52. isohexadecanoyl-1-acylglycerol-3-phosphate O-acyltransferase, EC 2.3.1.51
   1-isohexadecanoyl-sn-glycerol 3-phosphate (14-methyl-pentadecanoyl, iso-C16) + fa6coa,Iso-C16:0 CoA Isohexadecanoyl-CoA -> Coenzyme A + proton + 1,2-diisohexadecanoyl-sn-glycerol 3-phosphate (14-methyl-pentadecanoyl, iso-C16)  (cytosol)
   Genes: ERR2230134.contigs.RAST.CDS.4256

53. isohexadecanoyl-phosphatidate cytidylyltransferase, EC 2.7.7.41
   CTP + proton + 1,2-diisohexadecanoyl-sn-glycerol 3-phosphate (14-methyl-pentadecanoyl, iso-C16) -> CDP-1,2-diisohexadecanoylglycerol (14-methyl-pentadecanoyl, iso-C16) + Diphosphate  (cytosol)
   Genes: ERR2230134.contigs.RAST.CDS.1473

54. isohexadecanoyl-CDPdiacylglycerol-serine O-phosphatidyltransferase, EC 2.7.8.8
   CDP-1,2-diisohexadecanoylglycerol (14-methyl-pentadecanoyl, iso-C16) + L-serine -> CMP + proton + Phosphatidylserine (14-methyl-pentadecanoyl, iso-C16)  (cytosol)
   Genes: ERR2230134.contigs.RAST.CDS.3460

55. isohexadecanoyl-phosphatidylserine decarboxylase, EC 4.1.1.65
   proton + Phosphatidylserine (14-methyl-pentadecanoyl, iso-C16) -> Carbon dioxide + Phosphatidylethanolamine (14-methyl-pentadecanoyl, iso-C16)  (cytosol)
   Genes: ERR2230134.contigs.RAST.CDS.3461

56. anteisopentadecanoyl-1-acylglycerol-3-phosphate O-acyltransferase, EC 2.3.1.51
   1-anteisopentadecanoyl-sn-glycerol 3-phosphate (12-methyl-tetradecanoyl, anteiso-C15) + fa4coa,Anteiso-C15:0 CoA Anteisopentadecanoyl-CoA -> Coenzyme A + proton + 1,2-dianteisopentadecanoyl-sn-glycerol 3-phosphate (12-methyl-tetradecanoyl, anteiso-C15)  (cytosol)
   Genes: ERR2230134.contigs.RAST.CDS.4256

57. anteisopentadecanoyl-phosphatidate cytidylyltransferase, EC 2.7.7.41
   CTP + proton + 1,2-dianteisopentadecanoyl-sn-glycerol 3-phosphate (12-methyl-tetradecanoyl, anteiso-C15) -> CDP-1,2-dianteisopentadecanoylglycerol (12-methyl-tetradecanoyl, anteiso-C15) + Diphosphate  (cytosol)
   Genes: ERR2230134.contigs.RAST.CDS.1473

58. anteisopentadecanoyl-CDPdiacylglycerol-serine O-phosphatidyltransferase, EC 2.7.8.8
   CDP-1,2-dianteisopentadecanoylglycerol (12-methyl-tetradecanoyl, anteiso-C15) + L-serine -> CMP + proton + Phosphatidylserine (12-methyl-tetradecanoyl, anteiso-C15)  (cytosol)
   Genes: ERR2230134.contigs.RAST.CDS.3460

59. anteisopentadecanoyl-phosphatidylserine decarboxylase, EC 4.1.1.65
   proton + Phosphatidylserine (12-methyl-tetradecanoyl, anteiso-C15) -> Carbon dioxide + Phosphatidylethanolamine (12-methyl-tetradecanoyl, anteiso-C15)  (cytosol)
   Genes: ERR2230134.contigs.RAST.CDS.3461

60. anteisoheptadecanoyl-1-acylglycerol-3-phosphate O-acyltransferase, EC 2.3.1.51
   1-anteisoheptadecanoyl-sn-glycerol 3-phosphate (14-methyl-hexadecanoyl, anteiso-C17) + fa12coa,Anteiso-C17:0 CoA Anteisoheptadecanoyl-CoA -> Coenzyme A + 1,2-dianteisoheptadecanoyl-sn-glycerol 3-phosphate (14-methyl-hexadecanoyl, anteiso-C17)  (cytosol)
   Genes: ERR2230134.contigs.RAST.CDS.4256

61. anteisoheptadecanoyl-phosphatidate cytidylyltransferase, EC 2.7.7.41
   CTP + proton + 1,2-dianteisoheptadecanoyl-sn-glycerol 3-phosphate (14-methyl-hexadecanoyl, anteiso-C17) -> CDP-1,2-dianteisoheptadecanoylglycerol (14-methyl-hexadecanoyl, anteiso-C17) + Diphosphate  (cytosol)
   Genes: ERR2230134.contigs.RAST.CDS.1473

62. anteisoheptadecanoyl-CDPdiacylglycerolsn-glycerol-3-phosphate 3-phosphatidyltransferase, EC 2.7.8.5
   CDP-1,2-dianteisoheptadecanoylglycerol (14-methyl-hexadecanoyl, anteiso-C17) + Glycerol 3-phosphate -> CMP + proton + Phosphatidylglycerophosphate (14-methyl-hexadecanoyl, anteiso-C17)  (cytosol)

63. anteisoheptadecanoyl-Phosphatidylglycerophosphate phosphohydrolase, EC 3.1.3.27
   Water + Phosphatidylglycerophosphate (14-methyl-hexadecanoyl, anteiso-C17) -> Phosphatidylglycerol (14-methyl-hexadecanoyl, anteiso-C17) + hydrogenphosphate  (cytosol)

64. anteisoheptadecanoyl-CDPdiacylglycerol-serine O-phosphatidyltransferase, EC 2.7.8.8
   CDP-1,2-dianteisoheptadecanoylglycerol (14-methyl-hexadecanoyl, anteiso-C17) + L-serine -> CMP + proton + Phosphatidylserine (14-methyl-hexadecanoyl, anteiso-C17)  (cytosol)
   Genes: ERR2230134.contigs.RAST.CDS.3460

65. anteisoheptadecanoyl-phosphatidylserine decarboxylase, EC 4.1.1.65
   proton + Phosphatidylserine (14-methyl-hexadecanoyl, anteiso-C17) -> Carbon dioxide + Phosphatidylethanolamine (14-methyl-hexadecanoyl, anteiso-C17)  (cytosol)
   Genes: ERR2230134.contigs.RAST.CDS.3461

66. anteisoheptadecanoyl-glycerol-3-phosphate O-acyltransferase, EC 2.3.1.15
   fa12coa,Anteiso-C17:0 CoA Anteisoheptadecanoyl-CoA + Glycerol 3-phosphate -> 1-anteisoheptadecanoyl-sn-glycerol 3-phosphate (14-methyl-hexadecanoyl, anteiso-C17) + Coenzyme A  (cytosol)

67. CDP-diacylglycerol synthetase (n-C12:0), EC 2.7.7.41
   CTP + proton + 1,2-didodecanoyl-sn-glycerol 3-phosphate -> CDP-1,2-didodecanoylglycerol + Diphosphate  (cytosol)
   Genes: ERR2230134.contigs.RAST.CDS.1473

68. Phosphatidylserine syntase (n-C12:0), EC 2.7.8.8
   CDP-1,2-didodecanoylglycerol + L-serine -> CMP + proton + phosphatidylserine (didodecanoyl, n-C12:0)  (cytosol)
   Genes: ERR2230134.contigs.RAST.CDS.3460

69. Phosphatidylserine decarboxylase (n-C12:0), EC 4.1.1.65
   proton + phosphatidylserine (didodecanoyl, n-C12:0) -> Carbon dioxide + phosphatidylethanolamine (didodecanoyl, n-C12:0)  (cytosol)
   Genes: ERR2230134.contigs.RAST.CDS.3461

70. 1-tetradecanoyl-sn-glycerol 3-phosphate O-acyltransferase (n-C14:0), EC 2.3.1.51
   1-tetradecanoyl-sn-glycerol 3-phosphate + Myristoyl-ACP (n-C14:0ACP) -> acyl carrier protein + 1,2-ditetradecanoyl-sn-glycerol 3-phosphate  (cytosol)
   Genes: ERR2230134.contigs.RAST.CDS.4256

71. 1-tetradec-7-enoyl-sn-glycerol 3-phosphate O-acyltransferase (n-C14:1), EC 2.3.1.51
   1-tetradec-7-enoyl-sn-glycerol 3-phosphate + cis-tetradec-7-enoyl-[acyl-carrier protein] (n-C14:1) -> acyl carrier protein + 1,2-ditetradec-7-enoyl-sn-glycerol 3-phosphate  (cytosol)
   Genes: ERR2230134.contigs.RAST.CDS.4256

72. CDP-diacylglycerol synthetase (n-C14:1), EC 2.7.7.41
   CTP + proton + 1,2-ditetradec-7-enoyl-sn-glycerol 3-phosphate -> CDP-1,2-ditetradec-7-enoylglycerol + Diphosphate  (cytosol)
   Genes: ERR2230134.contigs.RAST.CDS.1473

73. Phosphatidylserine syntase (n-C14:1), EC 2.7.8.8
   CDP-1,2-ditetradec-7-enoylglycerol + L-serine -> CMP + proton + phosphatidylserine (ditetradec-7-enoyl, n-C14:1)  (cytosol)
   Genes: ERR2230134.contigs.RAST.CDS.3460

74. Phosphatidylserine decarboxylase (n-C14:1), EC 4.1.1.65
   proton + phosphatidylserine (ditetradec-7-enoyl, n-C14:1) -> Carbon dioxide + phosphatidylethanolamine (ditetradec-7-enoyl, n-C14:1)  (cytosol)
   Genes: ERR2230134.contigs.RAST.CDS.3461

75. 1-hexadecanoyl-sn-glycerol 3-phosphate O-acyltransferase (n-C16:0), EC 2.3.1.51
   1-hexadecanoyl-sn-glycerol 3-phosphate + Palmitoyl-ACP (n-C16:0ACP) -> acyl carrier protein + 1,2-dihexadecanoyl-sn-glycerol 3-phosphate  (cytosol)
   Genes: ERR2230134.contigs.RAST.CDS.4256

76. 1-hexadec-7-enoyl-sn-glycerol 3-phosphate O-acyltransferase (n-C16:1), EC 2.3.1.51
   1-hexadec-9-enoyl-sn-glycerol 3-phosphate + cis-hexadec-9-enoyl-[acyl-carrier protein] (n-C16:1) -> acyl carrier protein + 1,2-dihexadec-9-enoyl-sn-glycerol 3-phosphate  (cytosol)
   Genes: ERR2230134.contigs.RAST.CDS.4256

77. CDP-diacylglycerol synthetase (n-C16:1), EC 2.7.7.41
   CTP + proton + 1,2-dihexadec-9-enoyl-sn-glycerol 3-phosphate -> CDP-1,2-dihexadec-9-enoylglycerol + Diphosphate  (cytosol)
   Genes: ERR2230134.contigs.RAST.CDS.1473

78. Phosphatidylserine syntase (n-C16:1), EC 2.7.8.8
   CDP-1,2-dihexadec-9-enoylglycerol + L-serine -> CMP + proton + phosphatidylserine (dihexadec-9-enoyl, n-C16:1)  (cytosol)
   Genes: ERR2230134.contigs.RAST.CDS.3460

79. Phosphatidylserine decarboxylase (n-C16:1), EC 4.1.1.65
   proton + phosphatidylserine (dihexadec-9-enoyl, n-C16:1) -> Carbon dioxide + phosphatidylethanolamine (dihexadec-9enoyl, n-C16:1)  (cytosol)
   Genes: ERR2230134.contigs.RAST.CDS.3461

80. 1-octadec-7-enoyl-sn-glycerol 3-phosphate O-acyltransferase (n-C18:1), EC 2.3.1.51
   1-octadec-11-enoyl-sn-glycerol 3-phosphate + cis-octadec-11-enoyl-[acyl-carrier protein] (n-C18:1) -> acyl carrier protein + 1,2-dioctadec-11-enoyl-sn-glycerol 3-phosphate  (cytosol)
   Genes: ERR2230134.contigs.RAST.CDS.4256

81. CDP-diacylglycerol synthetase (n-C18:1), EC 2.7.7.41
   CTP + proton + 1,2-dioctadec-11-enoyl-sn-glycerol 3-phosphate -> CDP-1,2-dioctadec-11-enoylglycerol + Diphosphate  (cytosol)
   Genes: ERR2230134.contigs.RAST.CDS.1473

82. Phosphatidylserine syntase (n-C18:1), EC 2.7.8.8
   CDP-1,2-dioctadec-11-enoylglycerol + L-serine -> CMP + proton + phosphatidylserine (dioctadec-11-enoyl, n-C18:1)  (cytosol)
   Genes: ERR2230134.contigs.RAST.CDS.3460

83. Phosphatidylserine decarboxylase (n-C18:1), EC 4.1.1.65
   proton + phosphatidylserine (dioctadec-11-enoyl, n-C18:1) -> Carbon dioxide + phosphatidylethanolamine (dioctadec-11-enoyl, n-C18:1)  (cytosol)
   Genes: ERR2230134.contigs.RAST.CDS.3461

84. diacylglycerol kinase (n-C12:0), EC 2.7.1.107
   1,2-Diacyl-sn-glycerol (didodecanoyl, n-C12:0) + ATP -> ADP + proton + 1,2-didodecanoyl-sn-glycerol 3-phosphate  (cytosol)
   Genes: ERR2230134.contigs.RAST.CDS.3390

85. diacylglycerol kinase (n-C14:0), EC 2.7.1.107
   1,2-Diacyl-sn-glycerol (ditetradecanoyl, n-C14:0) + ATP -> ADP + proton + 1,2-ditetradecanoyl-sn-glycerol 3-phosphate  (cytosol)
   Genes: ERR2230134.contigs.RAST.CDS.3390

86. diacylglycerol kinase (n-C14:1), EC 2.7.1.107
   1,2-Diacyl-sn-glycerol (ditetradec-7-enoyl, n-C14:1) + ATP -> ADP + proton + 1,2-ditetradec-7-enoyl-sn-glycerol 3-phosphate  (cytosol)
   Genes: ERR2230134.contigs.RAST.CDS.3390

87. diacylglycerol kinase (n-C16:0), EC 2.7.1.107
   1,2-Diacyl-sn-glycerol (dihexadecanoyl, n-C16:0) + ATP -> ADP + proton + 1,2-dihexadecanoyl-sn-glycerol 3-phosphate  (cytosol)
   Genes: ERR2230134.contigs.RAST.CDS.3390

88. diacylglycerol kinase (n-C16:1), EC 2.7.1.107
   1,2-Diacyl-sn-glycerol (dihexadec-9-enoyl, n-C16:1) + ATP -> ADP + proton + 1,2-dihexadec-9-enoyl-sn-glycerol 3-phosphate  (cytosol)
   Genes: ERR2230134.contigs.RAST.CDS.3390

89. diacylglycerol kinase (n-C18:0), EC 2.7.1.107
   1,2-Diacyl-sn-glycerol (dioctadecanoyl, n-C18:0) + ATP -> ADP + proton + 1,2-dioctadecanoyl-sn-glycerol 3-phosphate  (cytosol)
   Genes: ERR2230134.contigs.RAST.CDS.3390

90. diacylglycerol kinase (n-C18:1), EC 2.7.1.107
   1,2-Diacyl-sn-glycerol (dioctadec-11-enoyl, n-C18:1) + ATP -> ADP + proton + 1,2-dioctadec-11-enoyl-sn-glycerol 3-phosphate  (cytosol)
   Genes: ERR2230134.contigs.RAST.CDS.3390

91. Glycerophosphodiester Phosphodiesterase (Glycerophosphocholine), EC 3.1.4.2, 3.1.4.46
   sn-Glycero-3-phosphocholine + Water -> Choline + Glycerol 3-phosphate + proton  (cytosol)
   Genes: ERR2230134.contigs.RAST.CDS.3859

92. glycerol-3-phosphate acyltransferase (C18:0), EC 2.3.1.15
   Glycerol 3-phosphate + Octadecanoyl-ACP (n-C18:0ACP) -> 1-octadecanoyl-sn-glycerol 3-phosphate + acyl carrier protein  (cytosol)

93. 1-octadecanoyl-sn-glycerol 3-phosphate O-acyltransferase (n-C18:0), EC 2.3.1.51
   1-octadecanoyl-sn-glycerol 3-phosphate + Octadecanoyl-ACP (n-C18:0ACP) -> acyl carrier protein + 1,2-dioctadecanoyl-sn-glycerol 3-phosphate  (cytosol)
   Genes: ERR2230134.contigs.RAST.CDS.4256

94. Glycerol-3-Phosphate Dehydrogenase (NAD), EC 1.1.1.94
   Glycerol 3-phosphate + Nicotinamide adenine dinucleotide <-> Dihydroxyacetone phosphate + proton + Nicotinamide adenine dinucleotide - reduced  (cytosol)
   Genes: ERR2230134.contigs.RAST.CDS.3100

95. Alkaline Phosphatase, EC 3.1.3.1
   Dihydroxyacetone phosphate + Water -> glycerone + hydrogenphosphate  (cytosol)
   Genes: ERR2230134.contigs.RAST.CDS.1195 or ERR2230134.contigs.RAST.CDS.463

96. glycerol-3-phosphate dehydrogenase (NADP), EC 1.1.1.94
   Glycerol 3-phosphate + Nicotinamide adenine dinucleotide phosphate -> Dihydroxyacetone phosphate + proton + Nicotinamide adenine dinucleotide phosphate - reduced  (cytosol)
   Genes: ERR2230134.contigs.RAST.CDS.3100

97. Glycerophosphodiester phosphodiesterase (Glycerophosphoethanolamine), EC 3.1.4.46
   sn-Glycero-3-phosphoethanolamine + Water -> Ethanolamine + Glycerol 3-phosphate + proton  (cytosol)
   Genes: ERR2230134.contigs.RAST.CDS.3859

98. Glycerophosphodiester phosphodiesterase (Glycerophosphoglycerol), EC 3.1.4.46
   Glycerophosphoglycerol + Water -> Glycerol 3-phosphate + Glycerol + proton  (cytosol)
   Genes: ERR2230134.contigs.RAST.CDS.3859

99. anteisoheptadecanoyl-Diacylglycerol kinase, EC 2.7.1.107
   1,2-Dianteisoheptadecanoyl-sn-glycerol + ATP -> ADP + proton + 1,2-dianteisoheptadecanoyl-sn-glycerol 3-phosphate (14-methyl-hexadecanoyl, anteiso-C17)  (cytosol)
   Genes: ERR2230134.contigs.RAST.CDS.3390

100. anteisopentadecanoyl-Diacylglycerol kinase, EC 2.7.1.107
   1,2-Dianteisopentadecanoyl-sn-glycerol + ATP -> ADP + proton + 1,2-dianteisopentadecanoyl-sn-glycerol 3-phosphate (12-methyl-tetradecanoyl, anteiso-C15)  (cytosol)
   Genes: ERR2230134.contigs.RAST.CDS.3390

101. isoheptadecanoyl-Diacylglycerol kinase, EC 2.7.1.107
   1,2-Diisoheptadecanoyl-sn-glycerol + ATP -> ADP + proton + 1,2-diisoheptadecanoyl-sn-glycerol 3-phosphate (15-methyl-hexadecanoyl, iso-C17)  (cytosol)
   Genes: ERR2230134.contigs.RAST.CDS.3390

102. isohexadecanoyl-Diacylglycerol kinase, EC 2.7.1.107
   1,2-Diisohexadecanoyl-sn-glycerol + ATP -> ADP + proton + 1,2-diisohexadecanoyl-sn-glycerol 3-phosphate (14-methyl-pentadecanoyl, iso-C16)  (cytosol)
   Genes: ERR2230134.contigs.RAST.CDS.3390

103. isopentadecanoyl-Diacylglycerol kinase, EC 2.7.1.107
   1,2-Diisopentadecanoyl-sn-glycerol + ATP -> ADP + proton + 1,2-diisopentadecanoyl-sn-glycerol 3-phosphate (13-methyl-tetradecanoyl, iso-C15)  (cytosol)
   Genes: ERR2230134.contigs.RAST.CDS.3390

104. isotetradecanoyl-Diacylglycerol kinase, EC 2.7.1.107
   1,2-Diisotetradecanoyl-sn-glycerol + ATP -> ADP + proton + 1,2-diisotetradecanoyl-sn-glycerol 3-phosphate (12-methyl-tridecanoyl, iso-C14)  (cytosol)
   Genes: ERR2230134.contigs.RAST.CDS.3390